Cardiolipin Biosynthesis CL(20:3(11Z,14Z,17Z)/18:4(6Z,9Z,12Z,15Z)/18:2(9Z,12Z)/22:5(7Z,10Z,13Z,16Z,19Z)) (SMP0707127)

Organism: Rattus norvegicus
Category: Metabolite Pathway / Metabolic

Summary
Cardiolipin (CL) is an important component of the inner mitochondrial membrane where it constitutes about 20% of the total lipid composition. It is essential for the optimal function of numerous enzymes that are involved in mitochondrial energy metabolism (Wikipedia). Cardiolipin biosynthesis occurs mainly in the mitochondria, but there also exists an alternative synthesis route for CDP-diacylglycerol that takes place in the endoplasmic reticulum. This second route may supplement this pathway. All membrane-localized enzymes are coloured dark green in the image. First, dihydroxyacetone phosphate (or glycerone phosphate) from glycolysis is used by the cytosolic enzyme glycerol-3-phosphate dehydrogenase [NAD(+)] to synthesize sn-glycerol 3-phosphate. Second, the mitochondrial outer membrane enzyme glycerol-3-phosphate acyltransferase esterifies an acyl-group to the sn-1 position of sn-glycerol 3-phosphate to form 1-acyl-sn-glycerol 3-phosphate (lysophosphatidic acid or LPA). Third, the enzyme 1-acyl-sn-glycerol-3-phosphate acyltransferase converts LPA into phosphatidic acid (PA or 1,2-diacyl-sn-glycerol 3-phosphate) by esterifying an acyl-group to the sn-2 position of the glycerol backbone. PA is then transferred to the inner mitochondrial membrane to continue cardiolipin synthesis. Fourth, magnesium-dependent phosphatidate cytidylyltransferase catalyzes the conversion of PA into CDP-diacylglycerol. Fifth, CDP-diacylglycerol--glycerol-3-phosphate 3-phosphatidyltransferase synthesizes phosphatidylglycerophosphate (PGP). Sixth, phosphatidylglycerophosphatase and protein-tyrosine phosphatase dephosphorylates PGP to form phosphatidylglycerol (PG). Last, cardiolipin synthase catalyzes the synthesis of cardiolipin by transferring a phosphatidyl group from a second CDP-diacylglycerol to PG. It requires a divalent metal cation cofactor.

References
PMID 15057822, PMID 22673903, PMID 15489334, PMID 15632090